YL44 (AGStecher/OMM12-Resource): NAD salvage pathway II (PNC IV cycle)
Organism: Akkermansia muciniphila
7 reactions and 3 genes.

1. NAD+ phosphohydrolase (rxn00076_c0), EC 3.6.1.23, 3.6.1.9, 3.6.1.19
   H2O + NAD -> 2 H+ + AMP + Nicotinamide ribonucleotide  (cytosol)
   Genes: QQR32697_1
   KEGG R00103; MetaNetX MNXR101861

2. ATP:nicotinamide-nucleotide adenylyltransferase (rxn00105_c0), EC 2.7.7.18
   ATP + Nicotinamide ribonucleotide <-> PPi + NAD  (cytosol)
   KEGG R00137; MetaNetX MNXR95841

3. Nicotinamide-D-ribonucleotide amidohydrolase (rxn01669_c0), EC 3.5.1.42
   H2O + Nicotinamide ribonucleotide -> NH3 + Nicotinate ribonucleotide  (cytosol)
   Genes: QQR32564_1
   KEGG R02322; MetaNetX MNXR101969

4. ATP:nicotinamide-nucleotide adenylyltransferase (rxn02155_c0), EC 2.7.7.18
   ATP + Nicotinate ribonucleotide <-> PPi + Deamido-NAD  (cytosol)
   KEGG R03005; MetaNetX MNXR101978

5. deamido-NAD+:ammonia ligase (AMP-forming) (rxn00138_c0), EC 6.3.5.1
   NH3 + ATP + Deamido-NAD -> PPi + 2 H+ + NAD + AMP  (cytosol)
   Genes: QQR32748_1
   KEGG R00189; MetaNetX MNXR101897

6. Deamido-NAD+:L-glutamine amido-ligase (AMP-forming) (rxn00190_c0), EC 6.3.5.1
   H2O + ATP + L-Glutamine + Deamido-NAD -> PPi + 2 H+ + NAD + L-Glutamate + AMP  (cytosol)
   Genes: QQR32748_1
   KEGG R00257; MetaNetX MNXR97678

7. Deamino-NAD+ nucleotidohydrolase (rxn02154_c0), EC 3.6.1.23, 3.6.1.9, 3.6.1.19
   H2O + Deamido-NAD -> 2 H+ + AMP + Nicotinate ribonucleotide  (cytosol)
   Genes: QQR32697_1
   KEGG R03004; MetaNetX MNXR97624